Pathway: Cationic antimicrobial peptide (CAMP) resistance - Escherichia coli O6:K2:H1 CFT073 (UPEC)
KEGG pathway ecc01503
Organism: Escherichia coli O6:K2:H1 CFT073 (UPEC) (Prokaryotes > Bacteria > Enterobacteria > Escherichia)
Genes are placed on KEGG's reference pathway by orthology. The organism may not use every step.
Class: Human Diseases > Drug resistance: antimicrobial

Interactions and regulation (reference wiring, genes placed by orthology):
- Key: -> activation, -| inhibition, => induced expression, =| repressed expression, --- binding, -+- dissociation, ..> indirect effect, -/- lost interaction, ... state change.
- C18G peptide -> phoQ
- phoQ -> phoP
- phoP => crcA; yfbE; c2796 [arnC]; yfbG; yfbH; yfbI; c2800 [arnE]; yfbJ; pmrD
- pmrD -> basR
- basR => yfbE; c2796 [arnC]; yfbG; yfbH; yfbI; c2800 [arnE]; yfbJ; yjdB
- basS -> basR
- sapA --- sapB
- sapD --- sapB
- sapF --- sapC
- cutF -> cpxA
- cpxA -> cpxR
- cpxR => amiA/amiB/c3411 [amiABC]; ybiS group (ybiS, ycfS, ynhG, erfK); htrA; dsbA; ppiA; marA
- marA => acrA/c1761 [acrA]; acrB/c1764 [acrB]; tolC
- acrA/c1761 [acrA] --- acrB/c1764 [acrB]
- the complex of acrA/c1761 [acrA] + acrB/c1764 [acrB] --- tolC
- lpxA -> KDO2-lipid A

Genes:
- phoQ (c1508): Sensor protein phoQ [K07637; EC 2.7.13.3]
- phoP (c1509): Transcriptional Regulatory protein phoP [K07660]
- yhjW (c4364): Membrane-protein yhjW [K12975; EC 2.7.8.42]
- crcA (c0713): CrcA protein [K12973; EC 2.3.1.251]
- yfbE (c2795): Hypothetical protein yfbE [K07806; EC 2.6.1.87]
- c2796: Putative glycosyl transferase yfbF [K10012; EC 2.4.2.53]
- yfbG (c2797): Hypothetical protein yfbG [K10011; EC 2.1.2.13, 1.1.1.305]
- yfbH (c2798): Hypothetical protein yfbH [K13014; EC 3.5.1.-]
- yfbI (c2799): Hypothetical protein yfbI [K07264; EC 2.4.2.43]
- c2800: Conserved hypothetical protein [K12962]
- yfbJ (c2801): Hypothetical protein yfbJ [K12963]
- pmrD (c2802): Polymyxin B resistance protein pmrD [K19238]
- basS (c5117): Sensor protein basS/pmrB [K07643; EC 2.7.13.3]
- basR (c5118): Transcriptional Regulatory protein basR/pmrA [K07771]
- yjdB (c5119): Hypothetical protein yjdB [K03760; EC 2.7.8.43]
- sapA (c1771): Peptide transport periplasmic protein sapA precursor [K19226]
- sapB (c1770): Peptide transport system permease protein sapB [K19227]
- sapC (c1769): Peptide transport system permease protein sapC [K19228]
- sapD (c1768): Peptide transport system ATP-binding protein sapD [K19229]
- sapF (c1767): Peptide transport system ATP-binding protein sapF [K19230]
- cutF (c0231): Copper homeostasis protein cutF precursor [K06079]
- cpxA (c4863): Sensor protein cpxA [K07640; EC 2.7.13.3]
- cpxR (c4864): Transcriptional Regulatory protein cpxR [K07662]
- amiA (c2969): Probable N-acetylmuramoyl-L-alanine amidase amiA precursor [K01448; EC 3.5.1.28]
- c3411: N-acetylmuramoyl-L-alanine amidase amiC precursor [K01448; EC 3.5.1.28]
- amiB (c5253): N-acetylmuramoyl-L-alanine amidase amiB precursor [K01448; EC 3.5.1.28]
- ybiS (c0905): Protein ybiS precursor [K19236]
- ycfS (c1387): Hypothetical protein ycfS precursor [K19236]
- ynhG (c2073): Hypothetical protein ynhG precursor [K19236]
- erfK (c2476): Protein erfK/srfK precursor [K19236]
- htrA (c0197): Protease do precursor [K04771; EC 3.4.21.107]
- dsbA (c4804): Thiol:disulfide interchange protein dsbA precursor [K03673; EC 1.8.4.15]
- ppiA (c4138): Peptidyl-prolyl cis-trans isomerase A precursor [K03767; EC 5.2.1.8]
- marA (c1953): Multiple antibiotic resistance protein marA [K13632]
- acrA (c0581): Acriflavine resistance protein A precursor [K03585]
- c1761: Acriflavine resistance protein A precursor [K03585]
- acrB (c0580): Acriflavine resistance protein B [K18138]
- c1764: Acriflavine resistance protein B [K18138]
- tolC (c3781): Outer membrane protein tolC precursor [K12340]
- lpxA (c0218): Acyl-[acyl-carrier-protein]--UDP-N-acetylglucosamine O-acyltransferase [K00677; EC 2.3.1.129]
